De Novo Triacylglycerol Biosynthesis TG(14:1(9Z)/18:1(11Z)/20:0) (SMP0064473, PW065483)

Organism: Mus musculus
Category: Metabolite Pathway / Metabolic

Summary
A triglyceride (TG, triacylglycerol, TAG, or triacylglyceride) is an ester derived from glycerol and three fatty acids. Triglycerides are the main constituents of body fat in humans and other animals, as well as vegetable fat. They are also present in the blood to enable the bidirectional transference of adipose fat and blood glucose from the liver, and are a major component of human skin oils (Wikipedia). De novo biosynthesis of triglycerides is also known as the phosphatidic acid pathway, and it is mainly associated with the liver and adipose tissue. All membrane-localized enzymes are coloured dark green in the image. First, dihydroxyacetone phosphate (or glycerone phosphate) from glycolysis is used by the cytosolic enzyme glycerol-3-phosphate dehydrogenase [NAD(+)] to synthesize sn-glycerol 3-phosphate. Second, the mitochondrial outer membrane enzyme glycerol-3-phosphate acyltransferase esterifies an acyl-group to the sn-1 position of sn-glycerol 3-phosphate to form 1-acyl-sn-glycerol 3-phosphate (lysophosphatidic acid or LPA). The next three steps are localized to the endoplasmic reticulum membrane. The enzyme 1-acyl-sn-glycerol-3-phosphate acyltransferase converts LPA into phosphatidic acid (1,2-diacyl-sn-glycerol 3-phosphate) by esterifying an acyl-group to the sn-2 position of the glycerol backbone. Next, magnesium-dependent phosphatidate phosphatase catalyzes the conversion of phosphatidic acid into diacylglycerol. Last, the enzyme diacylglycerol O-acyltransferase synthesizes triacylglycerol from diacylglycerol and a fatty acyl-CoA.

Steps
1. NADH + Dihydroxyacetone phosphate + Hydrogen Ion => NAD + Glycerol 3-phosphate; catalysed by Glycerol-3-phosphate dehydrogenase [NAD(+)], cytoplasmic (Gpd1)
2. Myristoleoyl-CoA + Glycerol 3-phosphate => Coenzyme A + LPA(14:1(9Z)/0:0); catalysed by Glycerol-3-phosphate acyltransferase 1, mitochondrial (Gpam)
3. Transport: LPA(14:1(9Z)/0:0) [Mitochondrial Outer Membrane] => LPA(14:1(9Z)/0:0) [Endoplasmic Reticulum Membrane]
4. LPA(14:1(9Z)/0:0) + cis-Vaccenoyl-CoA => Coenzyme A + PA(14:1(9Z)/18:1(11Z)); catalysed by 1-acyl-sn-glycerol-3-phosphate acyltransferase beta (Agpat2)
5. Water + PA(14:1(9Z)/18:1(11Z)) => DG(14:1(9Z)/18:1(11Z)/0:0) + Phosphate; catalysed by Phosphatidate phosphatase LPIN1 (Lpin1)
6. Eicosanoyl-CoA + DG(14:1(9Z)/18:1(11Z)/0:0) => Coenzyme A + TG(14:1(9Z)/18:1(11Z)/20:0); catalysed by Diacylglycerol O-acyltransferase 1 (Dgat1)

Linked pathways
Glycolysis via Dihydroxyacetone phosphate

Proteins
Diacylglycerol O-acyltransferase 1 (Dgat1, Q9Z2A7); Glycerol-3-phosphate acyltransferase 1, mitochondrial (Gpam, Q61586); Phosphatidate phosphatase LPIN1 (Lpin1, Q91ZP3); 1-acyl-sn-glycerol-3-phosphate acyltransferase beta (Agpat2, Q8K3K7); Glycerol-3-phosphate dehydrogenase [NAD(+)], cytoplasmic (Gpd1, P13707)

Metabolites
Coenzyme A; DG(14:1(9Z)/18:1(11Z)/0:0); Dihydroxyacetone phosphate; Eicosanoyl-CoA; Glycerol 3-phosphate; Hydrogen Ion; LPA(14:1(9Z)/0:0); Myristoleoyl-CoA; NAD; NADH; PA(14:1(9Z)/18:1(11Z)); Phosphate; TG(14:1(9Z)/18:1(11Z)/20:0); Water; cis-Vaccenoyl-CoA

References
PMID 8944226, PMID 3027100, PMID 3755721, PMID 3015943, PMID 11792863, PMID 11138012, PMID 16141072